A KEGG organism pathway
Organism: Sulfitobacter faviae (Prokaryotes > Bacteria > Alphaproteobacteria > Sulfitobacter) (part 1 of 2)
Genes are placed on KEGG's reference pathway by orthology. The organism may not use every step.

Reaction sequence 1
Step 1: Uroporphyrinogen III => Precorrin 2. 2 S-Adenosyl-L-methionine + Uroporphyrinogen III <=> 2 S-Adenosyl-L-homocysteine + Precorrin 2 (R03194, EC 2.1.1.107). Catalysed by uroporphyrin-III C-methyltransferase / precorrin-2 dehydrogenase / sirohydrochlorin ferrochelatase: cysG (PL335_05905); uroporphyrin-III C-methyltransferase: cobA (PL335_15165).
Step 2: Precorrin 2 => Precorrin 3A. S-Adenosyl-L-methionine + Precorrin 2 <=> S-Adenosyl-L-homocysteine + Precorrin 3A + H+ (R03948, EC 2.1.1.130). Catalysed by precorrin-2/cobalt-factor-2 C20-methyltransferase: cobI (PL335_15200).
Step 3: Precorrin 3A => Precorrin 3B. Precorrin 3A + Oxygen + NADH + H+ <=> Precorrin 3B + NAD+ + H2O (R05217, EC 1.14.13.83). Catalysed by precorrin-3B synthase: cobG (PL335_15210).
Step 4: Precorrin 3B => Precorrin 4. S-Adenosyl-L-methionine + Precorrin 3B <=> S-Adenosyl-L-homocysteine + Precorrin 4 (R05180, EC 2.1.1.131). Catalysed by precorrin-3B C17-methyltransferase / cobalt-factor III methyltransferase: cobJ (PL335_15195).
Step 5: Precorrin 4 => Precorrin 5. S-Adenosyl-L-methionine + Precorrin 4 <=> S-Adenosyl-L-homocysteine + Precorrin 5 (R05181, EC 2.1.1.133). Catalysed by precorrin-4/cobalt-precorrin-4 C11-methyltransferase: cobM (PL335_15175).
Step 6: Precorrin 5 => Precorrin 6X. Precorrin 6X + Acetate + S-Adenosyl-L-homocysteine <=> Precorrin 5 + S-Adenosyl-L-methionine + H2O (R05219, EC 2.1.1.152). Catalysed by precorrin-6A synthase: cobF (PL335_15155).
Step 7: Precorrin 6X => Precorrin 6Y. Precorrin 6Y + NADP+ <=> Precorrin 6X + NADPH + H+ (R05150, EC 1.3.1.54). Catalysed by precorrin-6A/cobalt-precorrin-6A reductase: PL335_08560, PL335_15190.
Step 8: Precorrin 6Y => Precorrin 8X. 2 S-Adenosyl-L-methionine + Precorrin 6Y <=> 2 S-Adenosyl-L-homocysteine + Precorrin 8X + CO2 (R05149, EC 2.1.1.132). Catalysed by precorrin-6B C5,15-methyltransferase / cobalt-precorrin-6B C5,C15-methyltransferase: cbiE (PL335_15185).
Step 9: Precorrin 8X <=> Hydrogenobyrinate (R05177, EC 5.4.99.61). Catalysed by precorrin-8X/cobalt-precorrin-8 methylmutase: PL335_15205.
Step 10: Hydrogenobyrinate => Hydrogenobyrinate a,c diamide. Hydrogenobyrinate + 2 L-Glutamine + 2 ATP + 2 H2O <=> Hydrogenobyrinate a,c diamide + 2 Orthophosphate + 2 L-Glutamate + 2 ADP (R05224, EC 6.3.5.9). Catalysed by cobyrinic acid a,c-diamide synthase: PL335_15170.
Step 11: Hydrogenobyrinate a,c diamide => Cob(II)yrinate a,c diamide. Hydrogenobyrinate a,c diamide + Cobalt ion + ATP + H2O <=> Cob(II)yrinate a,c diamide + Orthophosphate + ADP + H+ (R05227, EC 6.6.1.2). Catalysed by cobaltochelatase CobN: cobN (PL335_15215); cobaltochelatase CobS: cobS (PL335_05405); cobaltochelatase CobT: cobT (PL335_05400).

Reaction sequence 2 (genes listed for only part of it)
Step 1: GTP => Formamidopyrimidine nucleoside triphosphate. GTP + H2O <=> Formamidopyrimidine nucleoside triphosphate (R00428, EC 3.5.4.16). Catalysed by GTP cyclohydrolase IB: folE2 (PL335_05090).
Step 2: Formamidopyrimidine nucleoside triphosphate => 2,5-Diaminopyrimidine nucleoside triphosphate. Formamidopyrimidine nucleoside triphosphate + H2O <=> 2,5-Diaminopyrimidine nucleoside triphosphate + Formate (R05046, EC 3.5.4.16). Catalysed by GTP cyclohydrolase IB: folE2.
Step 3: 2,5-Diaminopyrimidine nucleoside triphosphate <=> 2,5-Diamino-6-(5'-triphosphoryl-3',4'-trihydroxy-2'-oxopentyl)-amino-4-oxopyrimidine (R05048, EC 3.5.4.16). Catalysed by GTP cyclohydrolase IB: folE2.
Step 4: 2,5-Diamino-6-(5'-triphosphoryl-3',4'-trihydroxy-2'-oxopentyl)-amino-4-oxopyrimidine => 7,8-Dihydroneopterin 3'-triphosphate. 7,8-Dihydroneopterin 3'-triphosphate + H2O <=> 2,5-Diamino-6-(5'-triphosphoryl-3',4'-trihydroxy-2'-oxopentyl)-amino-4-oxopyrimidine (R04639, EC 3.5.4.16). Catalysed by GTP cyclohydrolase IB: folE2.
Step 5: 7,8-Dihydroneopterin 3'-triphosphate => Dihydroneopterin phosphate. Reaction R04638. No gene is listed for this step.
Step 6: Dihydroneopterin phosphate => 7,8-Dihydroneopterin. Reaction R04621. No gene is listed for this step.
  Alternative to steps 5-6: 7,8-Dihydroneopterin 3'-triphosphate => 7,8-Dihydroneopterin. 7,8-Dihydroneopterin 3'-triphosphate + 3 H2O <=> 7,8-Dihydroneopterin + 3 Orthophosphate (R04620, EC 3.1.3.1). Catalysed by alkaline phosphatase D: PL335_00920.
Step 7: 7,8-Dihydroneopterin => 6-(Hydroxymethyl)-7,8-dihydropterin. 7,8-Dihydroneopterin <=> Glycolaldehyde + 6-(Hydroxymethyl)-7,8-dihydropterin (R03504, EC 4.1.2.25). Catalysed by 7,8-dihydroneopterin aldolase/epimerase/oxygenase: PL335_05140.
Step 8: 6-(Hydroxymethyl)-7,8-dihydropterin => 6-Hydroxymethyl-7,8-dihydropterin diphosphate. ATP + 6-(Hydroxymethyl)-7,8-dihydropterin <=> AMP + 6-Hydroxymethyl-7,8-dihydropterin diphosphate (R03503, EC 2.7.6.3). Catalysed by 2-amino-4-hydroxy-6-hydroxymethyldihydropteridine diphosphokinase: folK (PL335_14755).
Step 9: From the product of step 7: 6-(Hydroxymethyl)-7,8-dihydropterin => Dihydropteroate. 6-(Hydroxymethyl)-7,8-dihydropterin + 4-Aminobenzoate <=> Dihydropteroate + H2O (R03066, EC 2.5.1.15). Catalysed by dihydropteroate synthase: folP (PL335_05145).
Step 10: From the product of step 8: 6-Hydroxymethyl-7,8-dihydropterin diphosphate => Dihydropteroate. 6-Hydroxymethyl-7,8-dihydropterin diphosphate + 4-Aminobenzoate <=> Diphosphate + Dihydropteroate (R03067, EC 2.5.1.15). Catalysed by dihydropteroate synthase: folP.
Step 11: Dihydropteroate => Dihydrofolate. ATP + Dihydropteroate + L-Glutamate <=> ADP + Orthophosphate + Dihydrofolate (R02237, EC 6.3.2.12, 6.3.2.17). Catalysed by dihydrofolate synthase / folylpolyglutamate synthase: PL335_15000.
Step 12: Dihydrofolate <=> Tetrahydrofolate. Tetrahydrofolate + NAD+ <=> Dihydrofolate + NADH + H+ (R00936, EC 1.5.1.3). Catalysed by dihydrofolate reductase: PL335_04580. Alternatively: Tetrahydrofolate + NADP+ <=> Dihydrofolate + NADPH + H+ (R00939, EC 1.5.1.3). Catalysed by dihydrofolate reductase: PL335_04580.

Reaction sequence 3
Step 1: L-Aspartate => Iminoaspartate. L-Aspartate + Oxygen <=> Iminoaspartate + Hydrogen peroxide (R00481, EC 1.4.3.16). Catalysed by L-aspartate oxidase: PL335_00560.
Step 2: Iminoaspartate => Quinolinate. Quinolinate + 2 H2O + Orthophosphate <=> Iminoaspartate + Glycerone phosphate (R04292, EC 2.5.1.72). Catalysed by quinolinate synthase: nadA (PL335_00565).
Step 3: Quinolinate => Nicotinate D-ribonucleotide. Nicotinate D-ribonucleotide + Diphosphate + CO2 <=> Quinolinate + 5-Phospho-alpha-D-ribose 1-diphosphate (R03348, EC 2.4.2.19). Catalysed by nicotinate-nucleotide pyrophosphorylase (carboxylating): nadC (PL335_00555).
Step 4: Nicotinate D-ribonucleotide => Deamino-NAD+. ATP + Nicotinate D-ribonucleotide <=> Diphosphate + Deamino-NAD+ (R03005, EC 2.7.7.18). Catalysed by nicotinate-nucleotide adenylyltransferase: PL335_13585.
Step 5: Deamino-NAD+ => NAD+. ATP + Deamino-NAD+ + Ammonia <=> AMP + Diphosphate + NAD+ (R00189, EC 6.3.1.5). Catalysed by NAD+ synthase: PL335_13720. Alternatively: ATP + Deamino-NAD+ + L-Glutamine + H2O <=> AMP + Diphosphate + NAD+ + L-Glutamate (R00257, EC 6.3.5.1). Catalysed by NAD+ synthase (glutamine-hydrolysing): PL335_16035.

Reaction sequence 4
Step 1: UMP <=> UDP. ATP + UMP <=> ADP + UDP (R00158, EC 2.7.4.22). Catalysed by uridylate kinase: pyrH (PL335_06715).
Step 2: UDP <=> UTP. ATP + UDP <=> ADP + UTP (R00156, EC 2.7.4.6). Catalysed by nucleoside-diphosphate kinase: ndk (PL335_08235).
Step 3: UTP => CTP. ATP + UTP + Ammonia <=> ADP + Orthophosphate + CTP (R00571, EC 6.3.4.2). Catalysed by CTP synthase: PL335_04730. Alternatively: ATP + UTP + L-Glutamine + H2O <=> ADP + Orthophosphate + CTP + L-Glutamate (R00573, EC 6.3.4.2). Catalysed by CTP synthase: PL335_04730.
Step 4: CTP <=> CDP. ATP + CDP <=> ADP + CTP (R00570, EC 2.7.4.6). Catalysed by nucleoside-diphosphate kinase: ndk.

Reaction sequence 5
Step 1: Pantothenate => D-4'-Phosphopantothenate. ATP + Pantothenate <=> ADP + D-4'-Phosphopantothenate (R03018, EC 2.7.1.33). Catalysed by type III pantothenate kinase: PL335_05765.
Step 2: D-4'-Phosphopantothenate => (R)-4'-Phosphopantothenoyl-L-cysteine. CTP + D-4'-Phosphopantothenate + L-Cysteine <=> CMP + Diphosphate + (R)-4'-Phosphopantothenoyl-L-cysteine (R04231, EC 6.3.2.5). Catalysed by phosphopantothenoylcysteine decarboxylase / phosphopantothenate---cysteine ligase: coaBC (PL335_13790).
Step 3: (R)-4'-Phosphopantothenoyl-L-cysteine => Pantetheine 4'-phosphate. (R)-4'-Phosphopantothenoyl-L-cysteine <=> Pantetheine 4'-phosphate + CO2 (R03269, EC 4.1.1.36). Catalysed by phosphopantothenoylcysteine decarboxylase / phosphopantothenate---cysteine ligase: coaBC.
Step 4: Pantetheine 4'-phosphate => Dephospho-CoA. ATP + Pantetheine 4'-phosphate <=> Diphosphate + Dephospho-CoA (R03035, EC 2.7.7.3). Catalysed by pantetheine-phosphate adenylyltransferase: coaD (PL335_08970).
Step 5: Dephospho-CoA => CoA. ATP + Dephospho-CoA <=> ADP + CoA (R00130, EC 2.7.1.24). Catalysed by dephospho-CoA kinase: coaE (PL335_00385).

Reaction sequence 6
Step 1: GTP => (8S)-3',8-Cyclo-7,8-dihydroguanosine 5'-triphosphate. GTP + S-Adenosyl-L-methionine + Reduced acceptor <=> (8S)-3',8-Cyclo-7,8-dihydroguanosine 5'-triphosphate + 5'-Deoxyadenosine + L-Methionine + Acceptor (R09394, EC 4.1.99.22). Catalysed by GTP 3',8-cyclase: moaA (PL335_05565).
Step 2: (8S)-3',8-Cyclo-7,8-dihydroguanosine 5'-triphosphate => Precursor Z. (8S)-3',8-Cyclo-7,8-dihydroguanosine 5'-triphosphate + H2O <=> Precursor Z + Diphosphate (R11372, EC 4.6.1.17). Catalysed by cyclic pyranopterin monophosphate synthase: moaC (PL335_08695).
Step 3: Precursor Z => Molybdopterin. Precursor Z + 2 Thiocarboxy-[sulfur-carrier protein] <=> Molybdopterin + 2 Sulfur-carrier protein (R09395, EC 2.8.1.12). Catalysed by molybdopterin synthase catalytic subunit: PL335_02925.
Step 4: Molybdopterin => Adenylated molybdopterin. ATP + Molybdopterin <=> Diphosphate + Adenylated molybdopterin (R09726, EC 2.7.7.75). Catalysed by molybdopterin adenylyltransferase: moaB (PL335_02995).
Step 5: Adenylated molybdopterin => Molybdoenzyme molybdenum cofactor. Adenylated molybdopterin + Molybdate <=> Molybdoenzyme molybdenum cofactor + AMP + H2O (R09735, EC 2.10.1.1). Catalysed by molybdopterin molybdotransferase: PL335_03060, PL335_08700.

Reaction sequence 7
Step 1: IMP => N6-(1,2-Dicarboxyethyl)-AMP. GTP + IMP + L-Aspartate <=> GDP + Orthophosphate + N6-(1,2-Dicarboxyethyl)-AMP (R01135, EC 6.3.4.4). Catalysed by adenylosuccinate synthase: PL335_04755.
Step 2: N6-(1,2-Dicarboxyethyl)-AMP => AMP. N6-(1,2-Dicarboxyethyl)-AMP <=> Fumarate + AMP (R01083, EC 4.3.2.2). Catalysed by adenylosuccinate lyase: purB (PL335_09865).
Step 3: AMP => ADP. ATP + AMP <=> 2 ADP (R00127, EC 2.7.4.3). Catalysed by adenylate kinase: PL335_02535.
Step 4: ADP => ATP. ATP + NDP <=> ADP + Nucleoside triphosphate (R00331, EC 2.7.4.6). Catalysed by nucleoside-diphosphate kinase: ndk.

Reaction sequence 8
Step 1: Tetrahydrofolate => 5,10-Methylenetetrahydrofolate. 5,10-Methylenetetrahydrofolate + Glycine + H2O <=> Tetrahydrofolate + L-Serine (R00945, EC 2.1.2.1). Catalysed by glycine hydroxymethyltransferase: PL335_03460.
Step 2: 5,10-Methylenetetrahydrofolate <=> 5,10-Methenyltetrahydrofolate. 5,10-Methylenetetrahydrofolate + NADP+ <=> 5,10-Methenyltetrahydrofolate + NADPH (R01220, EC 1.5.1.5). Catalysed by methylenetetrahydrofolate dehydrogenase (NADP+) / methenyltetrahydrofolate cyclohydrolase: folD (PL335_03835).
Step 3: 5,10-Methenyltetrahydrofolate <=> 10-Formyltetrahydrofolate. 5,10-Methenyltetrahydrofolate + H2O <=> 10-Formyltetrahydrofolate + H+ (R01655, EC 3.5.4.9). Catalysed by methylenetetrahydrofolate dehydrogenase (NADP+) / methenyltetrahydrofolate cyclohydrolase: folD.
Step 4: 10-Formyltetrahydrofolate => Tetrahydrofolate. Tetrahydrofolate + Formate + ATP <=> ADP + Orthophosphate + 10-Formyltetrahydrofolate (R00943, EC 6.3.4.3). Catalysed by formate--tetrahydrofolate ligase: PL335_03830.

Reaction sequence 9
Step 1: Octanoyl-[acp] => [Lipoyl-carrier protein E2]-N6-octanoyl-L-lysine. Octanoyl-[acp] + Lipoyl-carrier protein E2 <=> [Lipoyl-carrier protein E2]-N6-octanoyl-L-lysine + Acyl-carrier protein (R12427, EC 2.3.1.181). Catalysed by lipoyl(octanoyl) transferase: lipB (PL335_10150).
Step 2: [Lipoyl-carrier protein E2]-N6-octanoyl-L-lysine => Enzyme N6-(dihydrolipoyl)lysine. [Lipoyl-carrier protein E2]-N6-octanoyl-L-lysine + [Fe-S] cluster scaffold protein carrying a [4Fe-4S]2+ cluster + 2 S-Adenosyl-L-methionine + 2 Reduced [2Fe-2S] ferredoxin + 8 H+ <=> Enzyme N6-(dihydrolipoyl)lysine + [Fe-S] cluster scaffold protein + 2 Hydrogen sulfide + 4 Fe2+ + 2 L-Methionine + 2 5'-Deoxyadenosine + 2 Oxidized [2Fe-2S] ferredoxin (R12423, EC 2.8.1.8). Catalysed by lipoyl synthase: lipA (PL335_06955).
Step 3: From the substrate of step 1: Octanoyl-[acp] => [Glycine cleavage system H]-N6-octanoyl-L-lysine. Octanoyl-[acp] + Glycine cleavage system H <=> [Glycine cleavage system H]-N6-octanoyl-L-lysine + Acyl-carrier protein (R12428, EC 2.3.1.181). Catalysed by lipoyl(octanoyl) transferase: lipB.
Step 4: [Glycine cleavage system H]-N6-octanoyl-L-lysine => Dihydrolipoylprotein. [Glycine cleavage system H]-N6-octanoyl-L-lysine + [Fe-S] cluster scaffold protein carrying a [4Fe-4S]2+ cluster + 2 S-Adenosyl-L-methionine + 2 Reduced [2Fe-2S] ferredoxin + 8 H+ <=> Dihydrolipoylprotein + [Fe-S] cluster scaffold protein + 2 Hydrogen sulfide + 4 Fe2+ + 2 L-Methionine + 2 5'-Deoxyadenosine + 2 Oxidized [2Fe-2S] ferredoxin (R12424, EC 2.8.1.8). Catalysed by lipoyl synthase: lipA.

Reaction sequence 10
Step 1: L-Glutamate => gamma-L-Glutamyl-L-cysteine. ATP + L-Glutamate + L-Cysteine <=> ADP + Orthophosphate + gamma-L-Glutamyl-L-cysteine (R00894, EC 6.3.2.2). Catalysed by glutamate---cysteine ligase: PL335_02960.
Step 2: gamma-L-Glutamyl-L-cysteine => Glutathione. ATP + gamma-L-Glutamyl-L-cysteine + Glycine <=> ADP + Orthophosphate + Glutathione (R00497, EC 6.3.2.3). Catalysed by glutathione synthase: gshB (PL335_13820).

Reaction sequence 11 (genes listed for only part of it)
Step 1: Uroporphyrinogen III => Precorrin 2. Reaction R03194 (cysG, cobA), as in step 1 of reaction sequence 1.
Step 2: Precorrin 2 => Sirohydrochlorin. Precorrin 2 + NAD+ <=> Sirohydrochlorin + NADH + H+ (R03947, EC 1.3.1.76). Catalysed by uroporphyrin-III C-methyltransferase / precorrin-2 dehydrogenase / sirohydrochlorin ferrochelatase: cysG.
Step 3: Sirohydrochlorin => Cobalt-sirohydrochlorin. Reaction R05807. No gene is listed for this step.
Step 4: Cobalt-sirohydrochlorin => Cobalt-factor III. Cobalt-sirohydrochlorin + S-Adenosyl-L-methionine <=> Cobalt-factor III + S-Adenosyl-L-homocysteine (R05808, EC 2.1.1.151). Catalysed by precorrin-2/cobalt-factor-2 C20-methyltransferase: cobI.
Step 5: Cobalt-factor III => Cobalt-precorrin 4. S-Adenosyl-L-methionine + Cobalt-factor III + Reduced acceptor <=> S-Adenosyl-L-homocysteine + Cobalt-precorrin 4 + Acceptor (R11580, EC 2.1.1.272). Catalysed by precorrin-3B C17-methyltransferase / cobalt-factor III methyltransferase: cobJ.
Step 6: Cobalt-precorrin 4 => Cobalt-precorrin 5A. Cobalt-precorrin 4 + S-Adenosyl-L-methionine <=> Cobalt-precorrin 5A + S-Adenosyl-L-homocysteine (R05810, EC 2.1.1.271). Catalysed by precorrin-4/cobalt-precorrin-4 C11-methyltransferase: cobM.
Step 7: Cobalt-precorrin 5A => Cobalt-precorrin 5B. Cobalt-precorrin 5A + H2O <=> Cobalt-precorrin 5B + Acetaldehyde (R07772, EC 3.7.1.12). Catalysed by cobalt-precorrin 5A hydrolase: PL335_15180.
Step 8: Cobalt-precorrin 5B => Cobalt-precorrin 6. Reaction R07773. No gene is listed for this step.
Step 9: Cobalt-precorrin 6 => Cobalt-dihydro-precorrin 6. Cobalt-precorrin 6 + NADH + H+ <=> Cobalt-dihydro-precorrin 6 + NAD+ (R05812, EC 1.3.1.106). Catalysed by precorrin-6A/cobalt-precorrin-6A reductase: PL335_08560, PL335_15190.
Step 10: Cobalt-dihydro-precorrin 6 => Cobalt-precorrin 7. Cobalt-dihydro-precorrin 6 + S-Adenosyl-L-methionine <=> Cobalt-precorrin 7 + S-Adenosyl-L-homocysteine + CO2 (R07774, EC 2.1.1.196). Catalysed by precorrin-6B C5,15-methyltransferase / cobalt-precorrin-6B C5,C15-methyltransferase: cbiE.
Step 11: Cobalt-precorrin 7 => Cobalt-precorrin 8. Cobalt-precorrin 7 + S-Adenosyl-L-methionine <=> Cobalt-precorrin 8 + S-Adenosyl-L-homocysteine (R07775, EC 2.1.1.289). Catalysed by precorrin-6B C5,15-methyltransferase / cobalt-precorrin-6B C5,C15-methyltransferase: cbiE.
Step 12: Cobalt-precorrin 8 <=> Cobyrinate (R05814, EC 5.4.99.60). Catalysed by precorrin-8X/cobalt-precorrin-8 methylmutase: PL335_15205.
Step 13: Cobyrinate => Cob(II)yrinate a,c diamide. Cobyrinate + 2 L-Glutamine + 2 ATP + 2 H2O <=> Cob(II)yrinate a,c diamide + 2 L-Glutamate + 2 ADP + 2 Orthophosphate (R05815, EC 6.3.5.11). Catalysed by cobyrinic acid a,c-diamide synthase: PL335_15170.

Reaction sequence 12 (genes listed for only part of it)
Step 1: L-Glutamate => L-Glutamyl-tRNA(Glu). tRNA(Glu) + L-Glutamate + ATP <=> L-Glutamyl-tRNA(Glu) + Diphosphate + AMP (R05578, EC 6.1.1.17). Catalysed by glutamyl-tRNA synthetase: gltX (PL335_08715), gltX (PL335_13710).
Step 2: L-Glutamyl-tRNA(Glu) => (S)-4-Amino-5-oxopentanoate. Reaction R04109. No gene is listed for this step.
Step 3: (S)-4-Amino-5-oxopentanoate => 5-Aminolevulinate. 5-Aminolevulinate <=> (S)-4-Amino-5-oxopentanoate (R02272, EC 5.4.3.8). Catalysed by glutamate-1-semialdehyde 2,1-aminomutase: PL335_11505.
Step 4: 5-Aminolevulinate => Porphobilinogen. 2 5-Aminolevulinate <=> Porphobilinogen + 2 H2O (R00036, EC 4.2.1.24). Catalysed by porphobilinogen synthase: hemB (PL335_07080).
Step 5: Porphobilinogen => Hydroxymethylbilane. 4 Porphobilinogen + H2O <=> Hydroxymethylbilane + 4 Ammonia (R00084, EC 2.5.1.61). Catalysed by hydroxymethylbilane synthase: hemC (PL335_00630).
Step 6: Hydroxymethylbilane => Uroporphyrinogen III. Hydroxymethylbilane <=> Uroporphyrinogen III + H2O (R03165, EC 4.2.1.75). Catalysed by uroporphyrinogen-III synthase: PL335_00535.
Step 7: Uroporphyrinogen III => Coproporphyrinogen III. Uroporphyrinogen III <=> Coproporphyrinogen III + 4 CO2 (R03197, EC 4.1.1.37). Catalysed by uroporphyrinogen decarboxylase: hemE (PL335_00625).
Step 8: Coproporphyrinogen III => Protoporphyrinogen IX. Coproporphyrinogen III + Oxygen <=> Protoporphyrinogen IX + 2 CO2 + 2 H2O (R03220, EC 1.3.3.3). Catalysed by coproporphyrinogen III oxidase: hemF (PL335_00620). Alternatively: Coproporphyrinogen III + 2 S-Adenosyl-L-methionine <=> Protoporphyrinogen IX + 2 CO2 + 2 L-Methionine + 2 5'-Deoxyadenosine (R06895, EC 1.3.98.3). Catalysed by oxygen-independent coproporphyrinogen III oxidase: hemN (PL335_09725).
Step 9: Protoporphyrinogen IX => Protoporphyrin. Protoporphyrinogen IX + 3 Acceptor <=> Protoporphyrin + 3 Reduced acceptor (R12605, EC 1.3.99.-). Catalysed by protoporphyrinogen IX oxidase: PL335_00370.
Step 10: Protoporphyrin => Heme. Protoporphyrin + Fe2+ <=> Heme + 2 H+ (R00310, EC 4.98.1.1). Catalysed by protoporphyrin/coproporphyrin ferrochelatase: hemH (PL335_00210).

Reaction sequence 13
Step 1: Cob(II)yrinate a,c diamide => Adenosyl cobyrinate a,c diamide. 2 ATP + 2 Cob(II)yrinate a,c diamide + [Reduced NADPH---hemoprotein reductase] <=> 2 Triphosphate + 2 Adenosyl cobyrinate a,c diamide + [Oxidized NADPH---hemoprotein reductase] (R12184, EC 2.5.1.17). Catalysed by cob(I)alamin adenosyltransferase: PL335_14095; cob(I)alamin adenosyltransferase: cobO (PL335_00925).
Step 2: Adenosyl cobyrinate a,c diamide => Adenosyl cobyrinate hexaamide. Adenosyl cobyrinate a,c diamide + 4 L-Glutamine + 4 ATP + 4 H2O <=> Adenosyl cobyrinate hexaamide + 4 L-Glutamate + 4 Orthophosphate + 4 ADP (R05225, EC 6.3.5.10). Catalysed by adenosylcobyric acid synthase: PL335_10665.
Step 3: Adenosyl cobyrinate hexaamide => Adenosyl cobinamide. ATP + Adenosyl cobyrinate hexaamide + (R)-1-Aminopropan-2-ol <=> ADP + Orthophosphate + Adenosyl cobinamide (R07302, EC 6.3.1.10). Catalysed by cobalamin biosynthesis protein CobC: cobD (PL335_14820); adenosylcobinamide-phosphate synthase: cbiB (PL335_14825).
Step 4: Adenosyl cobinamide => Adenosyl cobinamide phosphate. Adenosyl cobinamide + ATP <=> Adenosyl cobinamide phosphate + ADP (R05221, EC 2.7.1.156). Catalysed by adenosylcobinamide kinase / adenosylcobinamide-phosphate guanylyltransferase: cobU (PL335_13800). Alternatively: Adenosyl cobinamide + GTP <=> Adenosyl cobinamide phosphate + GDP (R06558, EC 2.7.1.156). Catalysed by adenosylcobinamide kinase / adenosylcobinamide-phosphate guanylyltransferase: cobU.
  Alternative to steps 3-4: Adenosyl cobyrinate hexaamide => Adenosyl cobinamide phosphate. Adenosyl cobyrinate hexaamide + D-1-Aminopropan-2-ol O-phosphate + ATP <=> Adenosyl cobinamide phosphate + ADP + Orthophosphate (R06529, EC 6.3.1.10). Catalysed by cobalamin biosynthesis protein CobC: cobD; adenosylcobinamide-phosphate synthase: cbiB.
Step 5: Adenosyl cobinamide phosphate => Adenosine-GDP-cobinamide. Adenosyl cobinamide phosphate + GTP <=> Adenosine-GDP-cobinamide + Diphosphate (R05222, EC 2.7.7.62). Catalysed by adenosylcobinamide kinase / adenosylcobinamide-phosphate guanylyltransferase: cobU.
Step 6: New starting compound: Dimethylbenzimidazole => N1-(5-Phospho-alpha-D-ribosyl)-5,6-dimethylbenzimidazole. Nicotinate D-ribonucleotide + Dimethylbenzimidazole <=> Nicotinate + N1-(5-Phospho-alpha-D-ribosyl)-5,6-dimethylbenzimidazole + H+ (R04148, EC 2.4.2.21). Catalysed by nicotinate-nucleotide--dimethylbenzimidazole phosphoribosyltransferase: cobT (PL335_10220).

This pathway is Biosynthesis of cofactors - Sulfitobacter faviae.
KEGG pathway sfav01240
Class: Pathway map
